One subsystem of blankName (saracardoso/Metabolic_Models), a genome-scale metabolic model of Homo sapiens: 55 reactions and 11 genes.

reaction | equation | compartment | EC | gene rule | PMID
MAR02942 | AMP + lauroyl-CoA + PPi <=> ATP + CoA + lauric acid | endoplasmic reticulum | 6.2.1.3 | ACSL4 or ACSBG1 or ACSL3 or ACSBG2 or SLC27A2 or ACSL1 or ACSL6 or ACSL5 or MEIKIN | -
MAR02943 | AMP + PPi + tridecanoyl-CoA <=> ATP + CoA + tridecylic acid | endoplasmic reticulum | 6.2.1.3 | ACSL4 or ACSBG1 or ACSL3 or ACSBG2 or SLC27A2 or ACSL1 or ACSL6 or ACSL5 or MEIKIN | -
MAR02944 | AMP + myristoyl-CoA + PPi <=> ATP + CoA + myristic acid | endoplasmic reticulum | 6.2.1.3 | ACSL4 or ACSBG1 or ACSL3 or ACSBG2 or SLC27A2 or ACSL1 or ACSL6 or ACSL5 or MEIKIN | -
MAR02945 | 5-tetradecenoyl-CoA + AMP + PPi <=> ATP + CoA + physeteric acid | endoplasmic reticulum | 6.2.1.3 | ACSL4 or ACSBG1 or ACSL3 or ACSBG2 or SLC27A2 or ACSL1 or ACSL6 or ACSL5 or MEIKIN | -
MAR02946 | (9E)-tetradecenoic acid + ATP + CoA <=> (9E)-tetradecenoyl-CoA + AMP + PPi | endoplasmic reticulum | 6.2.1.3 | ACSL4 or ACSBG1 or ACSL3 or ACSBG2 or SLC27A2 or ACSL1 or ACSL6 or ACSL5 or MEIKIN | -
MAR02947 | (7Z)-tetradecenoic acid + ATP + CoA <=> (7Z)-tetradecenoyl-CoA + AMP + PPi | endoplasmic reticulum | 6.2.1.3 | ACSL4 or ACSBG1 or ACSL3 or ACSBG2 or SLC27A2 or ACSL1 or ACSL6 or ACSL5 or MEIKIN | -
MAR02948 | AMP + pentadecanoyl-CoA + PPi <=> ATP + CoA + pentadecylic acid | endoplasmic reticulum | 6.2.1.3 | ACSL4 or ACSBG1 or ACSL3 or ACSBG2 or SLC27A2 or ACSL1 or ACSL6 or ACSL5 or MEIKIN | -
MAR02949 | AMP + palmitoyl-CoA + PPi <=> ATP + CoA + palmitate | endoplasmic reticulum | 6.2.1.3 | ACSL4 or ACSBG1 or ACSL3 or ACSBG2 or SLC27A2 or ACSL1 or ACSL6 or ACSL5 or MEIKIN | 8584017, 10548543, 17379924, 17681178, 10548543
MAR02951 | 7-hexadecenoyl-CoA + AMP + PPi <=> 7-palmitoleic acid + ATP + CoA | endoplasmic reticulum | 6.2.1.3 | ACSL4 or ACSBG1 or ACSL3 or ACSBG2 or SLC27A2 or ACSL1 or ACSL6 or ACSL5 or MEIKIN | -
MAR02952 | AMP + palmitoleoyl-CoA + PPi => ATP + CoA + palmitolate | endoplasmic reticulum | 6.2.1.3 | ACSL4 or ACSBG1 or ACSL3 or ACSBG2 or SLC27A2 or ACSL1 or ACSL6 or ACSL5 or MEIKIN | 8584017, 9784915, 10479480 Closed in the default model.
MAR02954 | AMP + heptadecanoyl-CoA + PPi <=> ATP + CoA + margaric acid | endoplasmic reticulum | 6.2.1.3 | ACSL4 or ACSBG1 or ACSL3 or ACSBG2 or SLC27A2 or ACSL1 or ACSL6 or ACSL5 or MEIKIN | -
MAR02955 | (10Z)-heptadecenoic acid + ATP + CoA <=> (10Z)-heptadecenoyl-CoA + AMP + PPi | endoplasmic reticulum | 6.2.1.3 | ACSL4 or ACSBG1 or ACSL3 or ACSBG2 or SLC27A2 or ACSL1 or ACSL6 or ACSL5 or MEIKIN | -
MAR02956 | 9-heptadecenoyl-CoA + AMP + PPi <=> 9-heptadecylenic acid + ATP + CoA | endoplasmic reticulum | 6.2.1.3 | ACSL4 or ACSBG1 or ACSL3 or ACSBG2 or SLC27A2 or ACSL1 or ACSL6 or ACSL5 or MEIKIN | -
MAR02957 | AMP + PPi + stearoyl-CoA <=> ATP + CoA + stearate | endoplasmic reticulum | 6.2.1.3 | ACSL4 or ACSBG1 or ACOT2 or ACSL3 or ACSBG2 or SLC27A2 or ACSL1 or ACSL6 or ACOT4 or ACSL5 or MEIKIN | 8584017
MAR02959 | ATP + CoA + oleate => AMP + oleoyl-CoA + PPi | endoplasmic reticulum | 6.2.1.3 | ACSL4 or ACSBG1 or ACSL3 or ACSBG2 or SLC27A2 or ACSL1 or ACSL6 or ACSL5 or MEIKIN | 8584017 Closed in the default model.
MAR02961 | (9E)-octadecenoyl-CoA + AMP + PPi <=> ATP + CoA + elaidate | endoplasmic reticulum | 6.2.1.3 | ACSL4 or ACSBG1 or ACSL3 or ACSBG2 or SLC27A2 or ACSL1 or ACSL6 or ACSL5 or MEIKIN | -
MAR02962 | (13Z)-octadecenoic acid + ATP + CoA <=> (13Z)-octadecenoyl-CoA + AMP + PPi | endoplasmic reticulum | 6.2.1.3 | ACSL4 or ACSBG1 or ACSL3 or ACSBG2 or SLC27A2 or ACSL1 or ACSL6 or ACSL5 or MEIKIN | -
MAR02963 | AMP + cis-vaccenoyl-CoA + PPi <=> ATP + cis-vaccenic acid + CoA | endoplasmic reticulum | 6.2.1.3 | ACSL4 or ACSBG1 or ACSL3 or ACSBG2 or SLC27A2 or ACSL1 or ACSL6 or ACSL5 or MEIKIN | -
MAR02964 | (6Z,9Z)-octadecadienoic acid + ATP + CoA <=> (6Z,9Z)-octadecadienoyl-CoA + AMP + PPi | endoplasmic reticulum | 6.2.1.3 | ACSL4 or ACSBG1 or ACSL3 or ACSBG2 or SLC27A2 or ACSL1 or ACSL6 or ACSL5 or MEIKIN | -
MAR02965 | AMP + nonadecanoyl-CoA + PPi <=> ATP + CoA + nonadecylic acid | endoplasmic reticulum | 6.2.1.3 | ACSL4 or ACSBG1 or ACSL3 or ACSBG2 or SLC27A2 or ACSL1 or ACSL6 or ACSL5 or MEIKIN | -
MAR02966 | AMP + eicosanoyl-CoA + PPi <=> ATP + CoA + eicosanoate | endoplasmic reticulum | 6.2.1.3 | ACSL4 or ACSBG1 or ACSL3 or ACSBG2 or SLC27A2 or ACSL1 or ACSL6 or ACSL5 or MEIKIN | -
MAR02967 | (11Z)-eicosenoyl-CoA + AMP + PPi <=> ATP + cis-gondoic acid + CoA | endoplasmic reticulum | 6.2.1.3 | ACSL4 or ACSBG1 or ACSL3 or ACSBG2 or SLC27A2 or ACSL1 or ACSL6 or ACSL5 or MEIKIN | -
MAR02968 | (13Z)-eicosenoic acid + ATP + CoA <=> (13Z)-eicosenoyl-CoA + AMP + PPi | endoplasmic reticulum | 6.2.1.3 | ACSL4 or ACSBG1 or ACSL3 or ACSBG2 or SLC27A2 or ACSL1 or ACSL6 or ACSL5 or MEIKIN | -
MAR02969 | 9-eicosenoic acid + ATP + CoA <=> 9-eicosenoyl-CoA + AMP + PPi | endoplasmic reticulum | 6.2.1.3 | ACSL4 or ACSBG1 or ACSL3 or ACSBG2 or SLC27A2 or ACSL1 or ACSL6 or ACSL5 or MEIKIN | -
MAR02970 | (8Z,11Z)-eicosadienoyl-CoA + AMP + PPi <=> 8,11-eicosadienoic acid + ATP + CoA | endoplasmic reticulum | 6.2.1.3 | ACSL4 or ACSBG1 or ACSL3 or ACSBG2 or SLC27A2 or ACSL1 or ACSL6 or ACSL5 or MEIKIN | -
MAR02971 | (5Z,8Z,11Z)-eicosatrienoyl-CoA + AMP + PPi <=> ATP + CoA + mead acid | endoplasmic reticulum | 6.2.1.3 | ACSL4 or ACSBG1 or ACSL3 or ACSBG2 or SLC27A2 or ACSL1 or ACSL6 or ACSL5 or MEIKIN | -
MAR02972 | AMP + heneicosanoyl-CoA + PPi <=> ATP + CoA + henicosanoic acid | endoplasmic reticulum | 6.2.1.3 | ACSL4 or ACSBG1 or ACSL3 or ACSBG2 or SLC27A2 or ACSL1 or ACSL6 or ACSL5 or MEIKIN | -
MAR02973 | AMP + docosanoyl-CoA + PPi => ATP + behenic acid + CoA | endoplasmic reticulum | 6.2.1.3 | ACSL4 or ACSBG1 or ACSL3 or ACSBG2 or SLC27A2 or ACSL1 or ACSL6 or ACSL5 or MEIKIN | - Closed in the default model.
MAR02974 | (13Z)-docosenoyl-CoA + AMP + PPi <=> ATP + cis-erucic acid + CoA | endoplasmic reticulum | 6.2.1.3 | ACSL4 or ACSBG1 or ACSL3 or ACSBG2 or SLC27A2 or ACSL1 or ACSL6 or ACSL5 or MEIKIN | -
MAR02975 | (11Z)-docosenoyl-CoA + AMP + PPi <=> ATP + cis-cetoleic acid + CoA | endoplasmic reticulum | 6.2.1.3 | ACSL4 or ACSBG1 or ACSL3 or ACSBG2 or SLC27A2 or ACSL1 or ACSL6 or ACSL5 or MEIKIN | -
MAR02976 | AMP + PPi + tricosanoyl-CoA <=> ATP + CoA + tricosanoic acid | endoplasmic reticulum | 6.2.1.3 | ACSL4 or ACSBG1 or ACSL3 or ACSBG2 or SLC27A2 or ACSL1 or ACSL6 or ACSL5 or MEIKIN | -
MAR02977 | AMP + PPi + tetracosanoyl-CoA <=> ATP + CoA + lignocerate | endoplasmic reticulum | 6.2.1.3 | ACSL4 or ACSBG1 or ACSL3 or ACSBG2 or SLC27A2 or ACSL1 or ACSL6 or ACSL5 or MEIKIN | -
MAR02978 | (15Z)-tetracosenoyl-CoA + AMP + PPi <=> ATP + CoA + nervonic acid | endoplasmic reticulum | 6.2.1.3 | ACSL4 or ACSBG1 or ACSL3 or ACSBG2 or SLC27A2 or ACSL1 or ACSL6 or ACSL5 or MEIKIN | -
MAR02979 | AMP + hexacosanoyl-CoA + PPi <=> ATP + cerotic acid + CoA | endoplasmic reticulum | 6.2.1.3 | ACSL4 or ACSBG1 or ACSL3 or ACSBG2 or SLC27A2 or ACSL1 or ACSL6 or ACSL5 or MEIKIN | -
MAR02980 | AMP + hexacosenoyl-CoA + PPi <=> ATP + CoA + ximenic acid | endoplasmic reticulum | 6.2.1.3 | ACSL4 or ACSBG1 or ACSL3 or ACSBG2 or SLC27A2 or ACSL1 or ACSL6 or ACSL5 or MEIKIN | -
MAR02981 | AMP + linolenoyl-CoA + PPi <=> ATP + CoA + linolenate | endoplasmic reticulum | 6.2.1.3 | ACSL4 or ACSBG1 or ACSL3 or ACSBG2 or SLC27A2 or ACSL1 or ACSL6 or ACSL5 or MEIKIN | -
MAR02982 | (6Z,9Z,12Z,15Z)-octadecatetraenoyl-CoA + AMP + PPi <=> ATP + CoA + stearidonic acid | endoplasmic reticulum | 6.2.1.3 | ACSL4 or ACSBG1 or ACSL3 or ACSBG2 or SLC27A2 or ACSL1 or ACSL6 or ACSL5 or MEIKIN | -
MAR02983 | (8Z,11Z,14Z,17Z)-eicosatetraenoyl-CoA + AMP + PPi <=> ATP + CoA + omega-3-arachidonic acid | endoplasmic reticulum | 6.2.1.3 | ACSL4 or ACSBG1 or ACSL3 or ACSBG2 or SLC27A2 or ACSL1 or ACSL6 or ACSL5 or MEIKIN | -
MAR02984 | (5Z,8Z,11Z,14Z,17Z)-eicosapentaenoyl-CoA + AMP + PPi => ATP + CoA + EPA | endoplasmic reticulum | 6.2.1.3 | ACSL4 or ACSBG1 or ACSL3 or ACSBG2 or SLC27A2 or ACSL1 or ACSL6 or ACSL5 or MEIKIN | 10479480, 9784915, 10479480, 9784915 Closed in the default model.
MAR02985 | (7Z,10Z,13Z,16Z,19Z)-docosapentaenoyl-CoA + AMP + PPi <=> ATP + CoA + DPA | endoplasmic reticulum | 6.2.1.3 | ACSL4 or ACSBG1 or ACSL3 or ACSBG2 or SLC27A2 or ACSL1 or ACSL6 or ACSL5 or MEIKIN | -
MAR02986 | (9Z,12Z,15Z,18Z,21Z)-TPA + ATP + CoA <=> (9Z,12Z,15Z,18Z,21Z)-tetracosapentaenoyl-CoA + AMP + PPi | endoplasmic reticulum | 6.2.1.3 | ACSL4 or ACSBG1 or ACSL3 or ACSBG2 or SLC27A2 or ACSL1 or ACSL6 or ACSL5 or MEIKIN | -
MAR02987 | (6Z,9Z,12Z,15Z,18Z,21Z)-THA + ATP + CoA <=> (6Z,9Z,12Z,15Z,18Z,21Z)-tetracosahexaenoyl-CoA + AMP + PPi | endoplasmic reticulum | 6.2.1.3 | ACSL4 or ACSBG1 or ACSL3 or ACSBG2 or SLC27A2 or ACSL1 or ACSL6 or ACSL5 or MEIKIN | 9784915, 9784915
MAR02988 | (4Z,7Z,10Z,13Z,16Z,19Z)-docosahexaenoyl-CoA + AMP + PPi <=> ATP + CoA + DHA | endoplasmic reticulum | 6.2.1.3 | ACSL4 or ACSBG1 or ACSL3 or ACSBG2 or SLC27A2 or ACSL1 or ACSL6 or ACSL5 or MEIKIN | -
MAR02989 | (11Z,14Z,17Z)-eicosatrienoic acid + ATP + CoA <=> (11Z,14Z,17Z)-eicosatrienoyl-CoA + AMP + PPi | endoplasmic reticulum | 6.2.1.3 | ACSL4 or ACSBG1 or ACSL3 or ACSBG2 or SLC27A2 or ACSL1 or ACSL6 or ACSL5 or MEIKIN | -
MAR02990 | 13,16,19-docosatrienoic acid + ATP + CoA <=> 13,16,19-docosatrienoyl-CoA + AMP + PPi | endoplasmic reticulum | 6.2.1.3 | ACSL4 or ACSBG1 or ACSL3 or ACSBG2 or SLC27A2 or ACSL1 or ACSL6 or ACSL5 or MEIKIN | -
MAR02991 | AMP + linoleoyl-CoA + PPi => ATP + CoA + linoleate | endoplasmic reticulum | 6.2.1.3 | ACSL4 or ACSBG1 or ACSL3 or ACSBG2 or SLC27A2 or ACSL1 or ACSL6 or ACSL5 or MEIKIN | 8584017 Closed in the default model.
MAR02992 | AMP + gamma-linolenoyl-CoA + PPi <=> ATP + CoA + gamma-linolenate | endoplasmic reticulum | 6.2.1.3 | ACSL4 or ACSBG1 or ACSL3 or ACSBG2 or SLC27A2 or ACSL1 or ACSL6 or ACSL5 or MEIKIN | 8584017
MAR02994 | AMP + dihomo-gamma-linolenoyl-CoA + PPi => ATP + CoA + dihomo-gamma-linolenate | endoplasmic reticulum | 6.2.1.3 | ACSL4 or ACSBG1 or ACSL3 or ACSBG2 or SLC27A2 or ACSL1 or ACSL6 or ACSL5 or MEIKIN | - Closed in the default model.
MAR02996 | AMP + arachidonyl-CoA + PPi => arachidonate + ATP + CoA | endoplasmic reticulum | 6.2.1.3 | ACSL4 or ACSBG1 or ACSL3 or ACSBG2 or SLC27A2 or ACSL1 or ACSL6 or ACSL5 or MEIKIN | 8584017, 12525535, 11889465 Closed in the default model.
MAR02998 | (7Z,10Z,13Z,16Z)-docosatetraenoyl-CoA + AMP + PPi <=> adrenic acid + ATP + CoA | endoplasmic reticulum | 6.2.1.3 | ACSL4 or ACSBG1 or ACSL3 or ACSBG2 or SLC27A2 or ACSL1 or ACSL6 or ACSL5 or MEIKIN | -
MAR02999 | (9Z,12Z,15Z,18Z)-TTA + ATP + CoA <=> (9Z,12Z,15Z,18Z)-tetracosatetraenoyl-CoA + AMP + PPi | endoplasmic reticulum | 6.2.1.3 | ACSL4 or ACSBG1 or ACSL3 or ACSBG2 or SLC27A2 or ACSL1 or ACSL6 or ACSL5 or MEIKIN | -
MAR03000 | (6Z,9Z,12Z,15Z,18Z)-TPA + ATP + CoA <=> (6Z,9Z,12Z,15Z,18Z)-tetracosapentaenoyl-CoA + AMP + PPi | endoplasmic reticulum | 6.2.1.3 | ACSL4 or ACSBG1 or ACSL3 or ACSBG2 or SLC27A2 or ACSL1 or ACSL6 or ACSL5 or MEIKIN | 10479480, 9784915, 10479480, 9784915
MAR03001 | (4Z,7Z,10Z,13Z,16Z)-DPA + ATP + CoA <=> (4Z,7Z,10Z,13Z,16Z)-docosapentaenoyl-CoA + AMP + PPi | endoplasmic reticulum | 6.2.1.3 | ACSL4 or ACSBG1 or ACSL3 or ACSBG2 or SLC27A2 or ACSL1 or ACSL6 or ACSL5 or MEIKIN | -
MAR03002 | (11Z,14Z)-eicosadienoic acid + ATP + CoA <=> (11Z,14Z)-eicosadienoyl-CoA + AMP + PPi | endoplasmic reticulum | 6.2.1.3 | ACSL4 or ACSBG1 or ACSL3 or ACSBG2 or SLC27A2 or ACSL1 or ACSL6 or ACSL5 or MEIKIN | -
MAR03003 | (13Z,16Z)-docosadienoic acid + ATP + CoA <=> (13Z,16Z)-docosadienoyl-CoA + AMP + PPi | endoplasmic reticulum | 6.2.1.3 | ACSL4 or ACSBG1 or ACSL3 or ACSBG2 or SLC27A2 or ACSL1 or ACSL6 or ACSL5 or MEIKIN | -

Genes: ACSL4, ACSBG1, ACSL3, ACSBG2, SLC27A2, ACSL1, ACSL6, ACSL5, MEIKIN, ACOT2, ACOT4

Subsystem: Fatty acid activation (endoplasmic reticular)